KBase model GCF_000785495.1: Fatty acid biosynthesis
Organism: Pimelobacter simplex
29 reactions and 83 genes.
The model file names no subsystems; reactions are grouped by the subsystem or pathway that their identifiers have in BiGG, VMH, KEGG or MetaCyc, so a group may be only a fragment of its pathway.

- ATP + H2CO3 + Holo-[carboxylase] <-> ADP + Phosphate + H+ + Carboxybiotin-carboxyl-carrier protein in the cytosol. biotin-carboxyl-carrier-protein:carbon-dioxide ligase (ADP-forming) (EC 6.3.4.14), encoded by KR76_RS20115.
- NADH + 2 H+ + (2E)-Dodecenoyl-[acp] -> NAD + Dodecanoyl-ACP in the cytosol. Dodecanoyl-[acyl-carrier protein]:malonyl-CoA C-acyltransferase(decarboxylating, oxoacyl- and enoyl-reducing) (EC 1.3.1.9, 2.3.1.86), encoded by fabI.
- Dodecanoyl-ACP + Malonyl-acyl-carrierprotein- -> CO2 + 3-oxotetradecanoyl-acp + ACP in the cytosol. dodecanoyl-[acyl-carrier-protein]:malonyl-[acyl-carrier-protein] C-acyltransferase (decarboxylating) (EC 2.3.1.179, 2.3.1.180, 2.3.1.41), encoded by KR76_RS18740 and KR76_RS18730.
- NADP + HMA <-> NADPH + 3-oxotetradecanoyl-acp in the cytosol. (3R)-3-Hydroxytetradecanoyl-[acyl-carrier-protein]:NADP+ oxidoreductase (EC 1.1.1.100, 2.3.1.85, 2.3.1.86), encoded by KR76_RS00945 and KR76_RS25100 and KR76_RS00405 and KR76_RS13715 and KR76_RS20080 and KR76_RS22350 and KR76_RS12895 and KR76_RS13660 and KR76_RS18640 and KR76_RS02550 and KR76_RS07670 and KR76_RS23250 and KR76_RS03120 and KR76_RS22670 and KR76_RS22195 and KR76_RS20415 and KR76_RS07745 and KR76_RS02100 and KR76_RS12065 and KR76_RS07635 and KR76_RS14435 and KR76_RS04965 and KR76_RS17740 and KR76_RS23180 and KR76_RS13560 and KR76_RS13830 and KR76_RS27040 and KR76_RS25085 and KR76_RS23155 and KR76_RS03875 and fabG and KR76_RS11835 and KR76_RS20030 and KR76_RS23000 and KR76_RS26980 and KR76_RS20075 and fabG and KR76_RS09670 and KR76_RS22810 and KR76_RS08005 and KR76_RS23275 and KR76_RS25155.
- CoA + H+ + hexadecanoyl-acp <-> Palmitoyl-CoA + ACP in the cytosol. [Acyl-carrier-protein] acetyltransferase, encoded by KR76_RS28570 and KR76_RS18725.
- H+ + Malonyl-CoA + ACP <-> CoA + Malonyl-acyl-carrierprotein- in the cytosol. Malonyl-CoA:[acyl-carrier-protein] S-malonyltransferase (EC 2.3.1.39, 2.3.1.85, 2.3.1.86), encoded by KR76_RS28570 and KR76_RS18725.
- Butyryl-ACP + Malonyl-acyl-carrierprotein- -> CO2 + 3-Oxohexanoyl-[acp] + ACP in the cytosol. butyryl-[acyl-carrier protein]:malonyl-[acyl-carrier-protein] C-acyltransferase (decarboxylating) (EC 2.3.1.179, 2.3.1.180, 2.3.1.41), encoded by KR76_RS18740 and KR76_RS18730.
- NADP + D-3-Hydroxyhexanoyl-[acp] <-> NADPH + 3-Oxohexanoyl-[acp] in the cytosol. (3R)-3-Hydroxyhexanoyl-[acyl-carrier-protein]:NADP+ oxidoreductase (EC 1.1.1.100, 2.3.1.85, 2.3.1.86), encoded by KR76_RS00945 and KR76_RS25100 and KR76_RS00405 and KR76_RS13715 and KR76_RS20080 and KR76_RS22350 and KR76_RS12895 and KR76_RS13660 and KR76_RS18640 and KR76_RS02550 and KR76_RS07670 and KR76_RS23250 and KR76_RS03120 and KR76_RS22670 and KR76_RS22195 and KR76_RS20415 and KR76_RS07745 and KR76_RS02100 and KR76_RS12065 and KR76_RS07635 and KR76_RS14435 and KR76_RS04965 and KR76_RS17740 and KR76_RS23180 and KR76_RS13560 and KR76_RS13830 and KR76_RS27040 and KR76_RS25085 and KR76_RS23155 and KR76_RS03875 and KR76_RS11835 and fabG and KR76_RS20030 and KR76_RS23000 and KR76_RS26980 and fabG and KR76_RS20075 and KR76_RS09670 and KR76_RS22810 and KR76_RS08005 and KR76_RS23275 and KR76_RS25155.
- Acetyl-CoA + ACP <-> CoA + Acetyl-ACP in the cytosol. acetyl-CoA:[acyl-carrier-protein] S-acetyltransferase (EC 2.3.1.179, 2.3.1.180, 2.3.1.38), encoded by KR76_RS18740 and KR76_RS18730.
- Malonyl-acyl-carrierprotein- + Acetyl-ACP -> CO2 + Acetoacetyl-ACP + ACP in the cytosol. Acyl-[acyl-carrier-protein]:malonyl-[acyl-carrier-protein] C-acyltransferase (decarboxylating) (EC 2.3.1.179, 2.3.1.180, 2.3.1.41), encoded by KR76_RS18740 and KR76_RS18730.
- NADP + (R)-3-Hydroxybutanoyl-[acyl-carrier protein] <-> NADPH + Acetoacetyl-ACP in the cytosol. (3R)-3-Hydroxybutanoyl-[acyl-carrier protein]:NADP+ oxidoreductase (EC 1.1.1.100, 2.3.1.85, 2.3.1.86), encoded by KR76_RS00945 and KR76_RS25100 and KR76_RS00405 and KR76_RS13715 and KR76_RS20080 and KR76_RS22350 and KR76_RS12895 and KR76_RS13660 and KR76_RS18640 and KR76_RS02550 and KR76_RS07670 and KR76_RS23250 and KR76_RS03120 and KR76_RS22670 and KR76_RS22195 and KR76_RS20415 and KR76_RS07745 and KR76_RS02100 and KR76_RS12065 and KR76_RS07635 and KR76_RS14435 and KR76_RS04965 and KR76_RS17740 and KR76_RS23180 and KR76_RS13560 and KR76_RS13830 and KR76_RS27040 and KR76_RS25085 and KR76_RS23155 and KR76_RS03875 and fabG and KR76_RS11835 and KR76_RS20030 and KR76_RS23000 and KR76_RS26980 and KR76_RS20075 and fabG and KR76_RS09670 and KR76_RS22810 and KR76_RS08005 and KR76_RS23275 and KR76_RS25155.
- H2O + 2 NADP + CO2 + Myristoyl-ACP + ACP -> 2 NADPH + 2 H+ + Dodecanoyl-ACP + Malonyl-acyl-carrierprotein- in the cytosol. fatty-acyl-ACP synthase (n-C14:0ACP), mitochondrial, no gene assigned.
- H+ + Hexanoyl-ACP + Malonyl-acyl-carrierprotein- -> CO2 + 3-oxooctanoyl-acp + ACP in the cytosol. hexanoyl-[acyl-carrier protein]:malonyl-[acyl-carrier-protein] C-acyltransferase (decarboxylating) (EC 2.3.1.179, 2.3.1.180, 2.3.1.41), encoded by KR76_RS18740 and KR76_RS18730.
- NADP + (R)-3-Hydroxyoctanoyl-[acyl-carrier protein] <-> NADPH + H+ + 3-oxooctanoyl-acp in the cytosol. (3R)-3-Hydroxyoctanoyl-[acyl-carrier-protein]:NADP+ oxidoreductase (EC 1.1.1.100, 2.3.1.85, 2.3.1.86), encoded by KR76_RS00945 and KR76_RS25100 and KR76_RS00405 and KR76_RS13715 and KR76_RS20080 and KR76_RS22350 and KR76_RS12895 and KR76_RS13660 and KR76_RS18640 and KR76_RS02550 and KR76_RS07670 and KR76_RS23250 and KR76_RS03120 and KR76_RS22670 and KR76_RS22195 and KR76_RS20415 and KR76_RS07745 and KR76_RS02100 and KR76_RS12065 and KR76_RS07635 and KR76_RS14435 and KR76_RS04965 and KR76_RS17740 and KR76_RS23180 and KR76_RS13560 and KR76_RS13830 and KR76_RS27040 and KR76_RS25085 and KR76_RS23155 and KR76_RS03875 and fabG and KR76_RS11835 and KR76_RS20030 and KR76_RS26980 and KR76_RS23000 and KR76_RS20075 and fabG and KR76_RS09670 and KR76_RS22810 and KR76_RS08005 and KR76_RS23275 and KR76_RS25155.
- Decanoyl-ACP + Malonyl-acyl-carrierprotein- -> CO2 + 3-oxododecanoyl-acp + ACP in the cytosol. Decanoyl-[acyl-carrier protein]:malonyl-[acyl-carrier-protein] C-acyltransferase (decarboxylating) (EC 2.3.1.179, 2.3.1.180, 2.3.1.41), encoded by KR76_RS18740 and KR76_RS18730.
- NADP + D-3-Hydroxydodecanoyl-[acp] <-> NADPH + 3-oxododecanoyl-acp in the cytosol. (3R)-3-Hydroxydodecanoyl-[acyl-carrier-protein]:NADP+ oxidoreductase (EC 1.1.1.100, 2.3.1.85, 2.3.1.86), encoded by KR76_RS00945 and KR76_RS25100 and KR76_RS00405 and KR76_RS13715 and KR76_RS20080 and KR76_RS22350 and KR76_RS12895 and KR76_RS13660 and KR76_RS18640 and KR76_RS02550 and KR76_RS07670 and KR76_RS23250 and KR76_RS03120 and KR76_RS22670 and KR76_RS22195 and KR76_RS20415 and KR76_RS07745 and KR76_RS02100 and KR76_RS12065 and KR76_RS07635 and KR76_RS14435 and KR76_RS04965 and KR76_RS17740 and KR76_RS23180 and KR76_RS13560 and KR76_RS13830 and KR76_RS27040 and KR76_RS25085 and KR76_RS23155 and KR76_RS03875 and KR76_RS11835 and fabG and KR76_RS20030 and KR76_RS23000 and KR76_RS26980 and fabG and KR76_RS20075 and KR76_RS09670 and KR76_RS22810 and KR76_RS08005 and KR76_RS23275 and KR76_RS25155.
- Myristoyl-ACP + Malonyl-acyl-carrierprotein- -> CO2 + 3-oxohexadecanoyl-acp + ACP in the cytosol. Tetradecanoyl-[acyl-carrier protein]:malonyl-[acyl-carrier-protein] C-acyltransferase (decarboxylating) (EC 2.3.1.179, 2.3.1.180, 2.3.1.41), encoded by KR76_RS18740 and KR76_RS18730.
- NADP + R-3-hydroxypalmitoyl-acyl-carrierprotein- <-> NADPH + 3-oxohexadecanoyl-acp in the cytosol. (3R)-3-Hydroxypalmitoyl-[acyl-carrier-protein]:NADP+ oxidoreductase (EC 1.1.1.100, 2.3.1.85, 2.3.1.86), encoded by KR76_RS00945 and KR76_RS25100 and KR76_RS00405 and KR76_RS13715 and KR76_RS20080 and KR76_RS22350 and KR76_RS12895 and KR76_RS13660 and KR76_RS18640 and KR76_RS02550 and KR76_RS07670 and KR76_RS23250 and KR76_RS03120 and KR76_RS22670 and KR76_RS22195 and KR76_RS20415 and KR76_RS07745 and KR76_RS02100 and KR76_RS12065 and KR76_RS07635 and KR76_RS14435 and KR76_RS04965 and KR76_RS17740 and KR76_RS23180 and KR76_RS13560 and KR76_RS13830 and KR76_RS27040 and KR76_RS25085 and KR76_RS23155 and KR76_RS03875 and KR76_RS11835 and fabG and KR76_RS20030 and KR76_RS26980 and KR76_RS23000 and fabG and KR76_RS20075 and KR76_RS09670 and KR76_RS22810 and KR76_RS08005 and KR76_RS23275 and KR76_RS25155.
- Octanoyl-ACP + Malonyl-acyl-carrierprotein- -> CO2 + 3-oxodecanoyl-acp + ACP in the cytosol. Octanoyl-[acyl-carrier protein]:malonyl-[acyl-carrier-protein] C-acyltransferase (decarboxylating) (EC 2.3.1.179, 2.3.1.180, 2.3.1.41), encoded by KR76_RS18740 and KR76_RS18730.
- NADP + (R)-3-Hydroxydecanoyl-[acyl-carrier protein] <-> NADPH + H+ + 3-oxodecanoyl-acp in the cytosol. (3R)-3-Hydroxydecanoyl-[acyl-carrier-protein]:NADP+ oxidoreductase (EC 1.1.1.100, 2.3.1.85, 2.3.1.86), encoded by KR76_RS00945 and KR76_RS25100 and KR76_RS00405 and KR76_RS13715 and KR76_RS20080 and KR76_RS22350 and KR76_RS12895 and KR76_RS13660 and KR76_RS18640 and KR76_RS02550 and KR76_RS07670 and KR76_RS23250 and KR76_RS03120 and KR76_RS22670 and KR76_RS22195 and KR76_RS20415 and KR76_RS07745 and KR76_RS02100 and KR76_RS12065 and KR76_RS07635 and KR76_RS14435 and KR76_RS04965 and KR76_RS17740 and KR76_RS23180 and KR76_RS13560 and KR76_RS13830 and KR76_RS27040 and KR76_RS25085 and KR76_RS23155 and KR76_RS03875 and KR76_RS11835 and fabG and KR76_RS20030 and KR76_RS23000 and KR76_RS26980 and fabG and KR76_RS20075 and KR76_RS09670 and KR76_RS22810 and KR76_RS08005 and KR76_RS23275 and KR76_RS25155.
- NADH + 2 H+ + (2E)-Decenoyl-[acp] -> NAD + Decanoyl-ACP in the cytosol. Decanoyl-[acyl-carrier protein]:malonyl-CoA C-acyltransferase(decarboxylating, oxoacyl- and enoyl-reducing) (EC 1.3.1.9, 2.3.1.86), encoded by fabI.
- NADH + 2 H+ + But-2-enoyl-[acyl-carrier protein] -> NAD + Butyryl-ACP in the cytosol. Butyryl-[acyl-carrier protein]:malonyl-CoA C-acyltransferase(decarboxylating, oxoacyl- and enoyl-reducing) (EC 1.3.1.9, 2.3.1.86), encoded by fabI.
- NADH + H+ + (2E)-Octadecenoyl-[acp] <-> NAD + Stearoyl-[acyl-carrier protein] in the cytosol. rxn07579 (EC 1.3.1.-, 1.3.1.9), encoded by fabI.
- ATP + CoA + hexadecenoate -> PPi + AMP + Hexadecenoyl-CoA in the cytosol. fatty-acid--CoA ligase (hexadecenoate), peroxisomal, encoded by KR76_RS24645 and KR76_RS05675 and casG and KR76_RS14185 and KR76_RS11075 and KR76_RS19620 and KR76_RS20395 and KR76_RS21465 and KR76_RS19610 and KR76_RS07225 and KR76_RS26990 and KR76_RS25120 and fadD8 and KR76_RS00360 and KR76_RS23425 and KR76_RS22155 and KR76_RS06560 and KR76_RS00380 and KR76_RS24230 and KR76_RS14210 and KR76_RS17160 and KR76_RS00430 and KR76_RS13775 and KR76_RS06840 and KR76_RS03625 and KR76_RS11785 and KR76_RS22260 and KR76_RS10030 and KR76_RS09810 and KR76_RS25280 and KR76_RS04370 and KR76_RS17545 and KR76_RS00485 and KR76_RS24650 and KR76_RS17225 and KR76_RS00905.
- NADH + H+ + (2E)-Octenoyl-[acp] -> NAD + Octanoyl-ACP in the cytosol. Octanoyl-[acyl-carrier protein]:malonyl-CoA C-acyltransferase(decarboxylating, oxoacyl- and enoyl-reducing) (EC 1.3.1.9, 2.3.1.86), encoded by fabI.
- ATP + CoA + Palmitate -> PPi + AMP + H+ + Palmitoyl-CoA in the cytosol. Palmitate:CoA ligase (AMP-forming) (EC 6.2.1.3), encoded by KR76_RS24645 and KR76_RS05675 and casG and KR76_RS14185 and KR76_RS11075 and KR76_RS19620 and KR76_RS20395 and KR76_RS21465 and KR76_RS19610 and KR76_RS07225 and KR76_RS26990 and KR76_RS25120 and fadD8 and KR76_RS00360 and KR76_RS23425 and KR76_RS22155 and KR76_RS06560 and KR76_RS00380 and KR76_RS24230 and KR76_RS14210 and KR76_RS17160 and KR76_RS00430 and KR76_RS13775 and KR76_RS06840 and KR76_RS03625 and KR76_RS22260 and KR76_RS11785 and KR76_RS10030 and KR76_RS09810 and KR76_RS25280 and KR76_RS04370 and KR76_RS17545 and KR76_RS00485 and KR76_RS24650 and KR76_RS17225 and KR76_RS00905.
- NADH + H+ + (2E)-Hexadecenoyl-[acp] -> NAD + hexadecanoyl-acp in the cytosol. Hexadecanoyl-[acyl-carrier protein]:malonyl-CoA C-acyltransferase(decarboxylating, oxoacyl- and enoyl-reducing) (EC 1.3.1.9, 2.3.1.86), encoded by fabI.
- NADH + 2 H+ + (2E)-Tetradecenoyl-[acp] -> NAD + Myristoyl-ACP in the cytosol. Tetradecanoyl-[acyl-carrier protein]:malonyl-CoA C-acyltransferase(decarboxylating, oxoacyl- and enoyl-reducing) (EC 1.3.1.9, 2.3.1.86), encoded by fabI.
- NADH + H+ + (2E)-Hexenoyl-[acp] -> NAD + Hexanoyl-ACP in the cytosol. Hexanoyl-[acyl-carrier protein]:malonyl-CoA C-acyltransferase(decarboxylating, oxoacyl- and enoyl-reducing) (EC 1.3.1.9, 2.3.1.86), encoded by fabI.